# Biosynthesis of secondary metabolites - Phycodurus eques (leafy seadragon) (part 3 of 3)
KEGG pathway pee01110
Organism: Phycodurus eques (leafy seadragon) (Eukaryotes > Animals > Fishes > other Teleostei)
The steps and any description are KEGG's general ones. This genome's genes are matched to them by orthology.

Further reactions:
2-Oxoadipate <=> Glutaryl-CoA. 2-Oxoadipate + CoA + NAD+ <=> Glutaryl-CoA + CO2 + NADH + H+ (R01933, EC 1.2.1.-). Catalysed by dihydrolipoyl dehydrogenase: dldh; 2-oxoglutarate dehydrogenase E2 component (dihydrolipoamide succinyltransferase): dlst; 2-oxoadipate dehydrogenase E1 component: dhtkd1 (133402843).
Glutaryl-CoA <=> Crotonoyl-CoA. Glutaryl-CoA + Electron-transferring flavoprotein <=> Crotonoyl-CoA + Reduced electron-transferring flavoprotein + CO2 (R02488, EC 1.3.8.6). Catalysed by glutaryl-CoA dehydrogenase: 133404606, 133414855.
L-2-Aminoadipate 6-semialdehyde <=> N6-(L-1,3-Dicarboxypropyl)-L-lysine. N6-(L-1,3-Dicarboxypropyl)-L-lysine + NAD+ + H2O <=> L-Glutamate + L-2-Aminoadipate 6-semialdehyde + NADH + H+ (R02313, EC 1.5.1.9). Catalysed by alpha-aminoadipic semialdehyde synthase: aass (133402816).
N6-(L-1,3-Dicarboxypropyl)-L-lysine <=> L-Lysine. N6-(L-1,3-Dicarboxypropyl)-L-lysine + NADP+ + H2O <=> L-Lysine + 2-Oxoglutarate + NADPH + H+ (R00716, EC 1.5.1.8). Catalysed by alpha-aminoadipic semialdehyde synthase: aass.
L-2-Aminoadipate <=> L-2-Aminoadipate 6-semialdehyde. L-2-Aminoadipate 6-semialdehyde + NAD+ + H2O <=> L-2-Aminoadipate + NADH + H+ (R03102, EC 1.2.1.31). Catalysed by aldehyde dehydrogenase family 7 member A1: aldh7a1.
L-2-Aminoadipate <=> L-2-Aminoadipate 6-semialdehyde. L-2-Aminoadipate 6-semialdehyde + NADP+ + H2O <=> L-2-Aminoadipate + NADPH + H+ (R03103, EC 1.2.1.31). Catalysed by aldehyde dehydrogenase family 7 member A1: aldh7a1.
Cephalosporin C <=> (7R)-7-(5-Carboxy-5-oxopentanoyl)aminocephalosporinate. Cephalosporin C + H2O + Oxygen <=> (7R)-7-(5-Carboxy-5-oxopentanoyl)aminocephalosporinate + Ammonia + Hydrogen peroxide (R07400, EC 1.4.3.3). Catalysed by D-amino-acid oxidase: 133399779.
S-Adenosyl-L-methionine <=> S-Adenosylmethioninamine. S-Adenosyl-L-methionine + H+ <=> S-Adenosylmethioninamine + CO2 (R00178, EC 4.1.1.50). Catalysed by S-adenosylmethionine decarboxylase: amd1 (133416743).
L-Arginine <=> Urea + L-Ornithine. L-Arginine + H2O <=> L-Ornithine + Urea (R00551, EC 3.5.3.1). Catalysed by arginase: arg2 (133412722), arg1 (133417664).
L-Arginine <=> L-Citrulline. 2 L-Arginine + 4 Oxygen + 3 NADPH + 3 H+ <=> 2 Nitric oxide + 2 L-Citrulline + 3 NADP+ + 4 H2O (R00557, EC 1.14.13.39). Catalysed by nitric-oxide synthase, brain: nos1 (133399636).
Propanoyl-CoA <=> (S)-Methylmalonyl-CoA. ATP + Propanoyl-CoA + HCO3- <=> ADP + Orthophosphate + (S)-Methylmalonyl-CoA (R01859, EC 6.4.1.3). Catalysed by propionyl-CoA carboxylase alpha subunit: pcca (133409614); propionyl-CoA carboxylase beta subunit: pccb (133412409).
Isocitrate <=> 2-Oxoglutarate. Isocitrate + NAD+ <=> 2-Oxoglutarate + CO2 + NADH + H+ (R00709, EC 1.1.1.41). Catalysed by isocitrate dehydrogenase (NAD+): 133400660, idh3a (133402331), idh3g (133402499), idh3b (133408945).
Isocitrate <=> Oxalosuccinate. Isocitrate + NADP+ <=> Oxalosuccinate + NADPH + H+ (R01899, EC 1.1.1.42). Catalysed by isocitrate dehydrogenase: idh2 (133403159), idh1 (133410485).
Oxalosuccinate <=> 2-Oxoglutarate. Oxalosuccinate <=> 2-Oxoglutarate + CO2 (R00268, EC 1.1.1.42). Catalysed by isocitrate dehydrogenase: idh2, idh1.
(S)-Malate <=> Fumarate. (S)-Malate <=> Fumarate + H2O (R01082, EC 4.2.1.2). Catalysed by fumarate hydratase, class II: fh (133406384).
D-Glucose 1-phosphate <=> alpha-D-Glucose 6-phosphate (R00959, EC 5.4.2.2). Catalysed by phosphoglucomutase: pgm1 (133406671), 133411615; phosphoglucomutase / phosphopentomutase: pgm2 (133403962).
alpha-D-Glucose 6-phosphate <=> beta-D-Glucose 6-phosphate (R02739, EC 5.3.1.9). Catalysed by glucose-6-phosphate isomerase: gpib (133397900), gpia (133402529).
beta-D-Glucose 6-phosphate <=> D-Glucono-1,5-lactone 6-phosphate. beta-D-Glucose 6-phosphate + NADP+ <=> D-Glucono-1,5-lactone 6-phosphate + NADPH + H+ (R02736, EC 1.1.1.363, 1.1.1.49). Catalysed by glucose-6-phosphate 1-dehydrogenase: g6pd (133409532); hexose-6-phosphate dehydrogenase: h6pd (133409274).
D-Glucono-1,5-lactone 6-phosphate <=> 6-Phospho-D-gluconate. D-Glucono-1,5-lactone 6-phosphate + H2O <=> 6-Phospho-D-gluconate (R02035, EC 3.1.1.31). Catalysed by 6-phosphogluconolactonase: pgls (133414917); hexose-6-phosphate dehydrogenase: h6pd.
6-Phospho-D-gluconate <=> D-Ribulose 5-phosphate. 6-Phospho-D-gluconate + NADP+ <=> D-Ribulose 5-phosphate + CO2 + NADPH + H+ (R01528, EC 1.1.1.44). Catalysed by 6-phosphogluconate dehydrogenase: pgd (133404918).
6-Phospho-D-gluconate <=> D-Ribulose 5-phosphate. 6-Phospho-D-gluconate + NAD+ <=> D-Ribulose 5-phosphate + CO2 + NADH + H+ (R10221, EC 1.1.1.343). Catalysed by 6-phosphogluconate dehydrogenase: pgd.
beta-D-Glucose 6-phosphate <=> D-Glucono-1,5-lactone 6-phosphate. beta-D-Glucose 6-phosphate + NAD+ <=> D-Glucono-1,5-lactone 6-phosphate + NADH + H+ (R10907, EC 1.1.1.363). Catalysed by glucose-6-phosphate 1-dehydrogenase: g6pd.
alpha-D-Glucose 6-phosphate <=> beta-D-Fructose 6-phosphate (R02740, EC 5.3.1.9). Catalysed by glucose-6-phosphate isomerase: gpib, gpia.
alpha-D-Glucose 6-phosphate <=> D-Fructose 6-phosphate (R13199, EC 5.3.1.9). Catalysed by glucose-6-phosphate isomerase: gpib, gpia.
D-Glucose 1-phosphate <=> D-Glucose 6-phosphate (R08639, EC 5.4.2.2). Catalysed by phosphoglucomutase: pgm1, 133411615.
D-Glucose 6-phosphate <=> D-Glucose. ATP + D-Glucose <=> ADP + D-Glucose 6-phosphate (R00299, EC 2.7.1.1, 2.7.1.2). Catalysed by hexokinase: hk1 (133396652), hk2 (133400372), 133404076, 133415586; glucokinase: gck (133400604).
D-Gluconic acid <=> 6-Phospho-D-gluconate. ATP + D-Gluconic acid <=> ADP + 6-Phospho-D-gluconate (R01737, EC 2.7.1.12). Catalysed by gluconokinase: 133399874.
D-Glucose 6-phosphate <=> D-Glucose. D-Glucose 6-phosphate + H2O <=> D-Glucose + Orthophosphate (R00303, EC 3.1.3.9). Catalysed by glucose-6-phosphatase: 133410593, 133417898, g6pc3 (133418165), g6pc1a.1 (133418169).
D-Glucose 6-phosphate <=> D-Fructose 6-phosphate (R00771, EC 5.3.1.9). Catalysed by glucose-6-phosphate isomerase: gpib, gpia.
D-Glucose 6-phosphate <=> 1D-myo-Inositol 3-phosphate (R07324, EC 5.5.1.4). Catalysed by myo-inositol-1-phosphate synthase: 133412535.
1D-myo-Inositol 3-phosphate <=> myo-Inositol. 1D-myo-Inositol 3-phosphate + H2O <=> myo-Inositol + Orthophosphate (R01187, EC 3.1.3.25). Catalysed by myo-inositol-1(or 4)-monophosphatase: 133396274, 133396275, 133411163.
Starch <=> D-Glucose 1-phosphate. Starch + Orthophosphate <=> Amylose + D-Glucose 1-phosphate (R02111, EC 2.4.1.1). Catalysed by glycogen phosphorylase: 133397938, pygl (133412514), pygma (133416462); glycogen debranching enzyme: agla (133411350).
Starch <=> Maltose + Dextrin. Starch <=> Dextrin + Maltose (R02112, EC 3.2.1.1). Catalysed by alpha-amylase: amy2a (133411460).
Maltodextrin <=> Maltose. Maltodextrin + H2O <=> Maltose (R11262, EC 3.2.1.1). Catalysed by alpha-amylase: amy2a.
Succinate <=> Succinyl-CoA. GTP + Succinate + CoA <=> GDP + Orthophosphate + Succinyl-CoA (R00432, EC 6.2.1.4). Catalysed by succinyl-CoA synthetase alpha subunit: suclg1 (133404049); succinyl-CoA synthetase beta subunit: suclg2 (133408624), sucla2 (133410781).
Succinate <=> Succinyl-CoA. ITP + Succinate + CoA <=> IDP + Orthophosphate + Succinyl-CoA (R00727, EC 6.2.1.4). Catalysed by succinyl-CoA synthetase alpha subunit: suclg1; succinyl-CoA synthetase beta subunit: suclg2, sucla2.
Succinate <=> Fumarate. Quinone + Succinate <=> Hydroquinone + Fumarate (R02164, EC 1.3.5.1). Catalysed by succinate dehydrogenase (ubiquinone) flavoprotein subunit: sdha (133401206); succinate dehydrogenase (ubiquinone) iron-sulfur subunit: 133399720, sdhb (133408540); succinate dehydrogenase (ubiquinone) cytochrome b560 subunit: sdhc (133411549); succinate dehydrogenase (ubiquinone) membrane anchor subunit: sdhdb (133405244).
L-Threonine <=> Glycine. L-Threonine <=> Glycine + Acetaldehyde (R00751, EC 4.1.2.48). Catalysed by threonine aldolase: tha1 (133418045).
L-Threonine <=> 2-Oxobutanoate. L-Threonine <=> 2-Oxobutanoate + Ammonia (R00996, EC 4.3.1.19). Catalysed by threonine dehydratase: 133409386.
Fe-coproporphyrin III <=> Coproporphyrin III. Fe-coproporphyrin III + 2 H+ <=> Coproporphyrin III + Fe2+ (R11329, EC 4.99.1.9). Catalysed by protoporphyrin/coproporphyrin ferrochelatase: fech.
Aminofructose 6-phosphate <=> Iminoerythrose 4-phosphate. Aminofructose 6-phosphate + D-Ribose 5-phosphate <=> Iminoerythrose 4-phosphate + Sedoheptulose 7-phosphate (R06590, EC 2.2.1.1). Catalysed by transketolase: 133399539, tkta, tktb.
Cadaverine <=> 5-Aminopentanal. Cadaverine + H2O + Oxygen <=> 5-Aminopentanal + Ammonia + Hydrogen peroxide (R06740, EC 1.4.3.21). Catalysed by primary-amine oxidase: aoc2.
AMP <=> ADP. ADP + H2O <=> AMP + Orthophosphate (R00122, EC 3.6.1.5). Catalysed by apyrase: entpd3, entpd1.
AMP <=> ADP. ATP + AMP <=> 2 ADP (R00127, EC 2.7.4.3). Catalysed by adenylate kinase: ak2 (133395396), ak8 (133400491), ak4 (133406588), ak5 (133411602), 133413058, ak1 (133414106), 133416959; adenylate kinase: ak6 (133400486); adenylate/nucleoside-diphosphate kinase: ak9.
AMP <=> IMP. AMP + H2O <=> IMP + Ammonia (R00181, EC 3.5.4.6). Catalysed by AMP deaminase: ampd1 (133399943), ampd2b (133400446), ampd3b (133403377), 133408346.
IMP <=> 1-(5'-Phosphoribosyl)-5-formamido-4-imidazolecarboxamide. IMP + H2O <=> 1-(5'-Phosphoribosyl)-5-formamido-4-imidazolecarboxamide (R01127, EC 3.5.4.10). Catalysed by phosphoribosylaminoimidazolecarboxamide formyltransferase / IMP cyclohydrolase: atic (133416605).
IMP <=> Xanthosine 5'-phosphate. IMP + NAD+ + H2O <=> Xanthosine 5'-phosphate + NADH + H+ (R01130, EC 1.1.1.205). Catalysed by IMP dehydrogenase: impdh1b (133397254), impdh1a (133403139), impdh2 (133404422).
Xanthosine 5'-phosphate <=> Xanthine. Xanthosine 5'-phosphate + Diphosphate <=> Xanthine + 5-Phospho-alpha-D-ribose 1-diphosphate (R02142, EC 2.4.2.8). Catalysed by hypoxanthine phosphoribosyltransferase: 133402622, hprt1 (133407867).
Xanthosine 5'-phosphate <=> Xanthosine. Xanthosine 5'-phosphate + H2O <=> Xanthosine + Orthophosphate (R02719, EC 3.1.3.5). Catalysed by 5'-nucleotidase: nt5c1aa (133395702), 133402861, nt5c2b (133404121), 133412392, nt5c2l1 (133413970), 133416639, 133417837; 5'-nucleotidase: nt5e (133412594).
Xanthosine <=> Xanthine. Xanthosine + Orthophosphate <=> Xanthine + alpha-D-Ribose 1-phosphate (R02297, EC 2.4.2.1). Catalysed by purine-nucleoside phosphorylase: pnp5a (133397640), pnp6 (133402659), pnp4a (133408647), 133411812.
AMP <=> ADP. Nucleoside triphosphate + AMP <=> NDP + ADP (R00333, EC 2.7.4.10). Catalysed by nucleoside-triphosphate--adenylate kinase: ak3 (133414253).
L-Asparagine <=> L-Aspartate. L-Asparagine + H2O <=> L-Aspartate + Ammonia (R00485, EC 3.5.1.1). Catalysed by L-asparaginase / beta-aspartyl-peptidase: asrgl1 (133410008), si:dkey-103j14.5 (133410095).
Sulfate <=> Adenylyl sulfate. ATP + Sulfate <=> Diphosphate + Adenylyl sulfate (R00529, EC 2.7.7.4). Catalysed by 3'-phosphoadenosine 5'-phosphosulfate synthase: papss1 (133404405), 133410123.
L-Asparagine <=> L-Aspartate. ATP + L-Aspartate + L-Glutamine + H2O <=> AMP + Diphosphate + L-Asparagine + L-Glutamate (R00578, EC 6.3.5.4). Catalysed by asparagine synthase (glutamine-hydrolysing): asns (133395724).
N-Acetylornithine <=> L-Ornithine. N-Acetylornithine + H2O <=> Acetate + L-Ornithine (R00669, EC 3.5.1.14). Catalysed by aminoacylase: 133408646.
(S)-Lactate <=> Pyruvate. (S)-Lactate + NAD+ <=> Pyruvate + NADH + H+ (R00703, EC 1.1.1.27). Catalysed by L-lactate dehydrogenase: ldhba (133397127), ldha (133403098).
Ethanol <=> Acetaldehyde. Ethanol + NADP+ <=> Acetaldehyde + NADPH + H+ (R00746, EC 1.1.1.2). Catalysed by alcohol dehydrogenase (NADP+): akr1a1a (133399814).
Ethanol <=> Acetaldehyde. Ethanol + NAD+ <=> Acetaldehyde + NADH + H+ (R00754, EC 1.1.1.1). Catalysed by S-(hydroxymethyl)glutathione dehydrogenase / alcohol dehydrogenase: 133407505, 133412586.
5-Phosphoribosylamine <=> 5-Phospho-alpha-D-ribose 1-diphosphate. 5-Phosphoribosylamine + Diphosphate + L-Glutamate <=> L-Glutamine + 5-Phospho-alpha-D-ribose 1-diphosphate + H2O (R01072, EC 2.4.2.14). Catalysed by amidophosphoribosyltransferase: ppat (133405977).
L-Leucine <=> 4-Methyl-2-oxopentanoate. L-Leucine + 2-Oxoglutarate <=> 4-Methyl-2-oxopentanoate + L-Glutamate (R01090, EC 2.6.1.42). Catalysed by branched-chain amino acid aminotransferase: bcat2.
Butanoyl-CoA <=> Crotonoyl-CoA. Butanoyl-CoA + FAD <=> FADH2 + Crotonoyl-CoA (R01175, EC 1.3.3.6, 1.3.8.7). Catalysed by acyl-CoA oxidase: 133398007, acox1; acyl-CoA dehydrogenase: acadm (133412046); short-chain 2-methylacyl-CoA dehydrogenase: acadsb (133417954).
alpha-D-Glucose <=> beta-D-Glucose (R01602, EC 5.1.3.3). Catalysed by aldose 1-epimerase: galm (133409768).
beta-D-Glucose <=> beta-D-Glucose 6-phosphate. ATP + beta-D-Glucose <=> ADP + beta-D-Glucose 6-phosphate (R01600, EC 2.7.1.1, 2.7.1.2). Catalysed by hexokinase: hk1, hk2, 133404076, 133415586; glucokinase: gck.
beta-D-Glucose <=> beta-D-Glucose 6-phosphate. beta-D-Glucose + ADP <=> beta-D-Glucose 6-phosphate + AMP (R09086, EC 2.7.1.147). Catalysed by ADP-dependent glucokinase: adpgk2 (133396804), adpgk (133403197).
alpha-D-Glucose <=> alpha-D-Glucose 6-phosphate. ATP + alpha-D-Glucose <=> ADP + alpha-D-Glucose 6-phosphate (R01786, EC 2.7.1.1, 2.7.1.2). Catalysed by hexokinase: hk1, hk2, 133404076, 133415586; glucokinase: gck.
(S)-3-Hydroxybutanoyl-CoA <=> Acetoacetyl-CoA. (S)-3-Hydroxybutanoyl-CoA + NAD+ <=> Acetoacetyl-CoA + NADH + H+ (R01975, EC 1.1.1.35). Catalysed by 3-hydroxyacyl-CoA dehydrogenase: hadh (133404068); enoyl-CoA hydratase / 3-hydroxyacyl-CoA dehydrogenase / 3,2-trans-enoyl-CoA isomerase: ehhadh (133410933).
2-Hexaprenyl-3-methyl-5-hydroxy-6-methoxy-1,4-benzoquinone <=> Ubiquinone-6. 2-Hexaprenyl-3-methyl-5-hydroxy-6-methoxy-1,4-benzoquinone + S-Adenosyl-L-methionine <=> Ubiquinone-6 + S-Adenosyl-L-homocysteine (R02175, EC 2.1.1.64). Catalysed by polyprenyldihydroxybenzoate methyltransferase / 3-demethylubiquinol 3-O-methyltransferase: coq3.
Bilirubin <=> Bilirubin beta-diglucuronide. 2 UDP-glucuronate + Bilirubin <=> 2 UDP + Bilirubin beta-diglucuronide (R02389, EC 2.4.1.17). Catalysed by glucuronosyltransferase: 133397562, 133397569, ugt5g1 (133397749), 133399424, 133400171, 133400658, 133402815, 133410792, 133411696, 133415602, 133416380.
Bilirubin beta-diglucuronide <=> D-Urobilinogen. Bilirubin beta-diglucuronide + 2 H2O + 3 Reduced acceptor <=> D-Urobilinogen + 2 D-Glucuronate + 3 Acceptor (R04979, EC 3.2.1.31). Catalysed by beta-glucuronidase: gusb (133416472).
Bilirubin <=> Biliverdin. Bilirubin + NAD+ <=> Biliverdin + NADH + H+ (R02391, EC 1.3.1.24). Catalysed by biliverdin reductase: blvra (133411408); biliverdin reductase / flavin reductase: blvrb (133405512).
Bilirubin <=> Biliverdin. Bilirubin + NADP+ <=> Biliverdin + NADPH + H+ (R02393, EC 1.3.1.24). Catalysed by biliverdin reductase: blvra; biliverdin reductase / flavin reductase: blvrb.
Prunasin <=> Mandelonitrile. Prunasin + H2O <=> Mandelonitrile + D-Glucose (R02558, EC 3.2.1.21). Catalysed by beta-glucosidase: gba3.
Long-chain acyl-CoA <=> Long-chain fatty acid. Long-chain acyl-CoA + H2O <=> Long-chain fatty acid + CoA (R09450, EC 3.1.2.2). Catalysed by acyl-coenzyme A thioesterase 1/2/4: 133402686, 133411525, acot20 (133416996); acyl-coenzyme A thioesterase THEM4: them4 (133402036); acyl-coenzyme A thioesterase 7: acot7 (133405335).
Long-chain acyl-CoA <=> Long-chain alcohol. Long-chain acyl-CoA + 2 NADPH + 2 H+ <=> Long-chain alcohol + 2 NADP+ + CoA (R10104, EC 1.2.1.84). Catalysed by alcohol-forming fatty acyl-CoA reductase: si:dkey-97m3.1 (133396906), far1 (133403007).
Prunasin <=> Amygdalin. Prunasin + D-Glucose <=> Amygdalin + H2O (R02985, EC 3.2.1.21). Catalysed by beta-glucosidase: gba3.
(S)-3-Hydroxybutanoyl-CoA <=> Crotonoyl-CoA. (S)-3-Hydroxybutanoyl-CoA <=> Crotonoyl-CoA + H2O (R03026, EC 4.2.1.17). Catalysed by enoyl-CoA hydratase: echs1 (133409732); enoyl-CoA hydratase / 3-hydroxyacyl-CoA dehydrogenase / 3,2-trans-enoyl-CoA isomerase: ehhadh; enoyl-CoA hydratase / long-chain 3-hydroxyacyl-CoA dehydrogenase: hadhab (133413150), hadhaa (133416888).
(S)-2-Methylbutanoyl-CoA <=> 2-Methylbut-2-enoyl-CoA. (S)-2-Methylbutanoyl-CoA + Acceptor <=> 2-Methylbut-2-enoyl-CoA + Reduced acceptor (R03172, EC 1.3.8.5, 1.3.8.7). Catalysed by acyl-CoA dehydrogenase: acadm; short-chain 2-methylacyl-CoA dehydrogenase: acadsb.
Links (S)-2-Methylbutanoyl-CoA and CoA. (S)-2-Methylbutanoyl-CoA + Enzyme N6-(dihydrolipoyl)lysine <=> CoA + [Dihydrolipoyllysine-residue (2-methylpropanoyl)transferase] S-(2-methylbutanoyl)dihydrolipoyllysine (R03174, EC 2.3.1.168). Catalysed by 2-oxoisovalerate dehydrogenase E2 component (dihydrolipoyl transacylase): dbt (133406646).
Lathosterol <=> 5alpha-Cholest-8-en-3beta-ol (R03353, EC 5.3.3.5). Catalysed by cholestenol Delta-isomerase: ebp.
Calcidiol <=> Vitamin D3. Calcidiol + [Oxidized NADPH---hemoprotein reductase] + H2O <=> Vitamin D3 + [Reduced NADPH---hemoprotein reductase] + Oxygen (R03611, EC 1.14.14.24). Catalysed by vitamin D 25-hydroxylase: cyp2r1 (133416703).
5-Phosphoribosylamine <=> 5'-Phosphoribosylglycinamide. ATP + 5-Phosphoribosylamine + Glycine <=> ADP + Orthophosphate + 5'-Phosphoribosylglycinamide (R04144, EC 6.3.4.13). Catalysed by phosphoribosylamine--glycine ligase / phosphoribosylglycinamide formyltransferase / phosphoribosylformylglycinamidine cyclo-ligase: gart (133412147).
5'-Phosphoribosylglycinamide <=> 5'-Phosphoribosyl-N-formylglycinamide. 10-Formyltetrahydrofolate + 5'-Phosphoribosylglycinamide <=> Tetrahydrofolate + 5'-Phosphoribosyl-N-formylglycinamide (R04325, EC 2.1.2.2). Catalysed by phosphoribosylamine--glycine ligase / phosphoribosylglycinamide formyltransferase / phosphoribosylformylglycinamidine cyclo-ligase: gart.
5'-Phosphoribosyl-N-formylglycinamide <=> 2-(Formamido)-N1-(5'-phosphoribosyl)acetamidine. ATP + 5'-Phosphoribosyl-N-formylglycinamide + L-Glutamine + H2O <=> ADP + Orthophosphate + 2-(Formamido)-N1-(5'-phosphoribosyl)acetamidine + L-Glutamate (R04463, EC 6.3.5.3). Catalysed by phosphoribosylformylglycinamidine synthase: pfas (133406146).
2-(Formamido)-N1-(5'-phosphoribosyl)acetamidine <=> Aminoimidazole ribotide. ATP + 2-(Formamido)-N1-(5'-phosphoribosyl)acetamidine <=> ADP + Orthophosphate + Aminoimidazole ribotide (R04208, EC 6.3.3.1). Catalysed by phosphoribosylamine--glycine ligase / phosphoribosylglycinamide formyltransferase / phosphoribosylformylglycinamidine cyclo-ligase: gart.
1-(5-Phospho-D-ribosyl)-5-amino-4-imidazolecarboxylate <=> Aminoimidazole ribotide. 1-(5-Phospho-D-ribosyl)-5-amino-4-imidazolecarboxylate <=> Aminoimidazole ribotide + CO2 (R04209, EC 4.1.1.21). Catalysed by phosphoribosylaminoimidazole carboxylase / phosphoribosylaminoimidazole-succinocarboxamide synthase: paics (133405976).
1-(5-Phospho-D-ribosyl)-5-amino-4-imidazolecarboxylate <=> 1-(5'-Phosphoribosyl)-5-amino-4-(N-succinocarboxamide)-imidazole. ATP + 1-(5-Phospho-D-ribosyl)-5-amino-4-imidazolecarboxylate + L-Aspartate <=> ADP + Orthophosphate + 1-(5'-Phosphoribosyl)-5-amino-4-(N-succinocarboxamide)-imidazole (R04591, EC 6.3.2.6). Catalysed by phosphoribosylaminoimidazole carboxylase / phosphoribosylaminoimidazole-succinocarboxamide synthase: paics.
1-(5'-Phosphoribosyl)-5-amino-4-(N-succinocarboxamide)-imidazole <=> 1-(5'-Phosphoribosyl)-5-amino-4-imidazolecarboxamide. 1-(5'-Phosphoribosyl)-5-amino-4-(N-succinocarboxamide)-imidazole <=> Fumarate + 1-(5'-Phosphoribosyl)-5-amino-4-imidazolecarboxamide (R04559, EC 4.3.2.2). Catalysed by adenylosuccinate lyase: adsl (133414747).
1-(5'-Phosphoribosyl)-5-amino-4-imidazolecarboxamide <=> 1-(5'-Phosphoribosyl)-5-formamido-4-imidazolecarboxamide. 10-Formyltetrahydrofolate + 1-(5'-Phosphoribosyl)-5-amino-4-imidazolecarboxamide <=> Tetrahydrofolate + 1-(5'-Phosphoribosyl)-5-formamido-4-imidazolecarboxamide (R04560, EC 2.1.2.3). Catalysed by phosphoribosylaminoimidazolecarboxamide formyltransferase / IMP cyclohydrolase: atic.
(2S,3S)-3-Hydroxy-2-methylbutanoyl-CoA <=> 2-Methylacetoacetyl-CoA. (2S,3S)-3-Hydroxy-2-methylbutanoyl-CoA + NAD+ <=> 2-Methylacetoacetyl-CoA + NADH + H+ (R04203, EC 1.1.1.178, 1.1.1.35). Catalysed by 3-hydroxyacyl-CoA dehydrogenase: hadh; enoyl-CoA hydratase / 3-hydroxyacyl-CoA dehydrogenase / 3,2-trans-enoyl-CoA isomerase: ehhadh; 3-hydroxyacyl-CoA dehydrogenase / 3-hydroxy-2-methylbutyryl-CoA dehydrogenase: hsd17b10 (133396423).
(2S,3S)-3-Hydroxy-2-methylbutanoyl-CoA <=> 2-Methylbut-2-enoyl-CoA. (2S,3S)-3-Hydroxy-2-methylbutanoyl-CoA <=> 2-Methylbut-2-enoyl-CoA + H2O (R04204, EC 4.2.1.17). Catalysed by enoyl-CoA hydratase: echs1; enoyl-CoA hydratase / 3-hydroxyacyl-CoA dehydrogenase / 3,2-trans-enoyl-CoA isomerase: ehhadh; enoyl-CoA hydratase / long-chain 3-hydroxyacyl-CoA dehydrogenase: hadhab, hadhaa.
Lathosterol <=> 7-Dehydrocholesterol. Lathosterol + 2 Ferrocytochrome b5 + Oxygen + 2 H+ <=> 7-Dehydrocholesterol + 2 Ferricytochrome b5 + 2 H2O (R07215, EC 1.14.19.20). Catalysed by Delta7-sterol 5-desaturase: 133402484, 133416198.
1,7-Dimethylxanthine <=> 5-Acetylamino-6-formylamino-3-methyluracil (R07940, EC 2.3.1.5). Catalysed by arylamine N-acetyltransferase: 133397884.
1,7-Dimethylxanthine <=> 1,7-Dimethyluric acid. 1,7-Dimethylxanthine + Oxygen + H2O <=> 1,7-Dimethyluric acid + Hydrogen peroxide (R07977, EC 1.17.3.2). Catalysed by xanthine dehydrogenase/oxidase: xdh (133406575).
alpha-D-Glucose <=> alpha-D-Glucose 6-phosphate. alpha-D-Glucose + ADP <=> alpha-D-Glucose 6-phosphate + AMP (R09085, EC 2.7.1.147). Catalysed by ADP-dependent glucokinase: adpgk2, adpgk.
Very-long-chain (3R)-3-hydroxyacyl-CoA <=> Very-long-chain 3-oxoacyl-CoA. Very-long-chain (3R)-3-hydroxyacyl-CoA + NADP+ <=> Very-long-chain 3-oxoacyl-CoA + NADPH + H+ (R10826, EC 1.1.1.330). Catalysed by 17beta-estradiol 17-dehydrogenase / very-long-chain 3-oxoacyl-CoA reductase: hsd17b12b (133399114), hsd17b12a (133403356), hsd20b2 (133415895).
Very-long-chain (3R)-3-hydroxyacyl-CoA <=> Very-long-chain trans-2,3-dehydroacyl-CoA. Very-long-chain (3R)-3-hydroxyacyl-CoA <=> Very-long-chain trans-2,3-dehydroacyl-CoA + H2O (R10827, EC 4.2.1.134). Catalysed by very-long-chain (3R)-3-hydroxyacyl-CoA dehydratase: 133395325, hacd1 (133396448), hacd4 (133397736), hacd3 (133402351), hacd2 (133410853).
Very-long-chain trans-2,3-dehydroacyl-CoA <=> Very-long-chain acyl-CoA. Very-long-chain acyl-CoA + NADP+ <=> Very-long-chain trans-2,3-dehydroacyl-CoA + NADPH + H+ (R10828, EC 1.3.1.93). Catalysed by very-long-chain enoyl-CoA reductase: tecrb (133404394), 133414886.
UDP-glucose <=> D-Glucose 1-phosphate. UDP-glucose + H2O <=> UMP + D-Glucose 1-phosphate (R00287, EC 3.6.1.9). Catalysed by ectonucleotide pyrophosphatase/phosphodiesterase family member 1/3: 133395464, enpp1 (133417218).
UDP-glucose <=> D-Glucose 1-phosphate. UTP + D-Glucose 1-phosphate <=> Diphosphate + UDP-glucose (R00289, EC 2.7.7.9). Catalysed by UTP--glucose-1-phosphate uridylyltransferase: 133403967, ugp2b (133409864).
UDP-glucose <=> Amylose. UDP-glucose + Amylose <=> UDP + Amylose (R00292, EC 2.4.1.11). Catalysed by glycogen synthase: gys2 (133397253), gys1 (133414515); glycogenin: 133396712, 133413101.
D-Fructose <=> D-Fructose 6-phosphate. ATP + D-Fructose <=> ADP + D-Fructose 6-phosphate (R00760, EC 2.7.1.1). Catalysed by hexokinase: hk1, hk2, 133404076, 133415586.
Sucrose <=> D-Fructose. Sucrose + H2O <=> D-Fructose + D-Glucose (R00801, EC 3.2.1.20). Catalysed by maltase-glucoamylase: si (133404887); lysosomal alpha-glucosidase: gaa2 (133404563), gaa (133415401).
(S)-3-Methyl-2-oxopentanoic acid + Enzyme N6-(lipoyl)lysine <=> [Dihydrolipoyllysine-residue (2-methylpropanoyl)transferase] S-(2-methylbutanoyl)dihydrolipoyllysine + CO2 (R04225, EC 1.2.4.4). Catalysed by 2-oxoisovalerate dehydrogenase E1 component subunit alpha: bckdha (133405075); 2-oxoisovalerate dehydrogenase E1 component subunit beta: bckdhb (133401183).
Episterol + 2 Ferrocytochrome b5 + Oxygen + 2 H+ <=> 5,7,24(28)-Ergostatrienol + 2 Ferricytochrome b5 + 2 H2O (R07505). Catalysed by Delta7-sterol 5-desaturase: 133402484, 133416198.
Enzyme N6-(dihydrolipoyl)lysine + NAD+ <=> Enzyme N6-(lipoyl)lysine + NADH + H+ (R07618, EC 1.8.1.4). Catalysed by dihydrolipoyl dehydrogenase: dldh.

Other genes on the map:
pdhx (133403084): dihydrolipoamide dehydrogenase-binding protein of pyruvate dehydrogenase complex [K13997]
bpnt2 (133411566): inositol monophosphatase 3 isoform X1 [K15759; EC 3.1.3.7]

Modules complete in this genome:
C10-C20 isoprenoid biosynthesis, non-plant eukaryotes (M00367)
C5 isoprenoid biosynthesis, mevalonate pathway (M00095)
